One subsystem of SRR9206191.asm1 (Gibbons-Lab/2021_microbiome_course_data), a genome-scale metabolic model of an organism or community that the file does not name: 95 reactions and 3 genes.
The model file names no subsystems; reactions are grouped by the subsystem or pathway that their identifiers have in BiGG, VMH, KEGG or MetaCyc, so a group may be only a fragment of its pathway.

- (R)-3-Hydroxyoctanoyl-[acyl-carrier protein] + CoA <-> Acyl carrier protein + (R)-Hydroxyoctanoyl-CoA in the cytosol. 3 Hydroxyacyl ACPCoA Transacylase, no gene assigned.
- (R)-Hydroxyoctanoyl-CoA <-> H2O + Trans-Oct-2-enoyl-CoA in the cytosol. 3 hydroxyacyl Coa dehydratase   3R  3 hydroxyoctanoyl CoA, encoded by k141_77_9.
- (R)-Hydroxyoctanoyl-CoA + H2O -> 3 hydroxyoctanoic acid + CoA + H+ in the cytosol. R hydroxy acyl CoA thioesterase  C80, no gene assigned.
- 3 hydroxyoctanoic acid + ATP + CoA -> (R)-Hydroxyoctanoyl-CoA + AMP + Diphosphate in the cytosol. R 3 Hydroxyacid Acyl CoA Synthetase  C80, encoded by k141_92_46.
- 3-Oxooctanoyl-CoA + H+ + NADPH <-> (R)-Hydroxyoctanoyl-CoA + NADP+ in the cytosol. 3R  3 Hydroxyacyl CoANADP oxidoreductase (EC 1.1.1.36), encoded by k141_45_36.
- ATP + (R)-3-Hydroxybutanoate + CoA -> (R)-3-Hydroxybutyryl-CoA + AMP + Diphosphate in the cytosol. R 3 Hydroxyacid Acyl CoA Synthetase  C40, encoded by k141_92_46.
- 3-Oxodecanoyl-CoA + H+ + NADPH <-> (R)-Hydroxydecanoyl-CoA + NADP+ in the cytosol. 3R  3 Hydroxyacyl CoANADP oxidoreductase (EC 1.1.1.36), encoded by k141_45_36.
- (R)-Hydroxydecanoyl-CoA <-> Trans-Dec-2-enoyl-CoA + H2O in the cytosol. 3 hydroxyacyl Coa dehydratase   3R  3 hydroxydecanoyl CoA, encoded by k141_77_9.
- (R)-Hydroxydecanoyl-CoA + H2O -> 3 hydroxydecanoic acid + CoA + H+ in the cytosol. R hydroxy acyl CoA thioesterase  C100, no gene assigned.
- 3 hydroxydecanoic acid + ATP + CoA -> (R)-Hydroxydecanoyl-CoA + AMP + Diphosphate in the cytosol. R 3 Hydroxyacid Acyl CoA Synthetase  C100, encoded by k141_92_46.
- 3 oxo 4Z decenoyl CoA + H+ + NADPH <-> 3 Hydroxy 4Z decenoyl CoA + NADP+ in the cytosol. 3R  3 Hydroxyacyl CoANADP oxidoreductase, encoded by k141_45_36.
- 3 Hydroxy 4Z decenoyl CoA <-> 2 trans 4 cis decadienoyl CoA + H2O in the cytosol. 3 hydroxyacyl Coa dehydratase   R  3 hydroxy  4Z  decenyl CoA, encoded by k141_77_9.
- 3 Hydroxy 4Z decenoyl CoA + H2O -> 3 Hydroxy 4Z decenic acid + CoA + H+ in the cytosol. R hydroxy phenyl acyl CoA thioesterase  C101, no gene assigned.
- 3 Hydroxy 4Z decenic acid + ATP + CoA -> 3 Hydroxy 4Z decenoyl CoA + AMP + Diphosphate in the cytosol. R 3 Hydroxyacid Acyl CoA Synthetase  C101, encoded by k141_92_46.
- 3-Oxododecanoyl-CoA + H+ + NADPH <-> (R)-3-Hydroxydodecanoyl-CoA + NADP+ in the cytosol. R  Hydroxyacyl CoANADP oxidoreductase, encoded by k141_45_36.
- (R)-3-Hydroxydodecanoyl-CoA <-> Trans-Dodec-2-enoyl-CoA + H2O in the cytosol. 3 hydroxyacyl Coa dehydratase   3R  3 hydroxydodecanoyl CoA, encoded by k141_77_9.
- (R)-3-Hydroxydodecanoyl-CoA + H2O -> 3 Hydroxydodecanoic acid + CoA + H+ in the cytosol. R hydroxy acyl CoA thioesterase  C120, no gene assigned.
- 3 Hydroxydodecanoic acid + ATP + CoA -> (R)-3-Hydroxydodecanoyl-CoA + AMP + Diphosphate in the cytosol. R 3 Hydroxyacid Acyl CoA Synthetase  C120, encoded by k141_92_46.
- 3 oxo 5Z dodedecenyl CoA + H+ + NADPH <-> (R)-Hydroxydodecanoyl-5-en-CoA + NADP+ in the cytosol. R  Hydroxyacyl CoANADP oxidoreductase, encoded by k141_45_36.
- (R)-Hydroxydodecanoyl-5-en-CoA <-> Trans cis dodedeca 2 5 dienoyl CoA + H2O in the cytosol. 3 hydroxyacyl Coa dehydratase   3R  3 hydroxy  5Z  dodedecenyl CoA, encoded by k141_77_9.
- (R)-Hydroxydodecanoyl-5-en-CoA + H2O -> 3 Hydroxydodecanoic 5 en acid + CoA + H+ in the cytosol. R hydroxy acyl CoA thioesterase  C121, no gene assigned.
- 3 Hydroxydodecanoic 5 en acid + ATP + CoA -> (R)-Hydroxydodecanoyl-5-en-CoA + AMP + Diphosphate in the cytosol. R 3 Hydroxyacid Acyl CoA Synthetase  C121, encoded by k141_92_46.
- 3 oxo 6Z dodedecenyl CoA + H+ + NADPH <-> 3 hydroxy 6Z dodedecenyl CoA + NADP+ in the cytosol. R  Hydroxyacyl CoANADP oxidoreductase, encoded by k141_45_36.
- 3 hydroxy 6Z dodedecenyl CoA <-> Trans cis dodedec 2 6 dienoyl CoA + H2O in the cytosol. 3 hydroxyacyl Coa dehydratase   R  3 hydroxy  6Z  dodedecenyl CoA, encoded by k141_77_9.
- 3 hydroxy 6Z dodedecenyl CoA + H2O -> 3 Hydroxydodecanoic 6 en acid + CoA + H+ in the cytosol. R hydroxy acyl CoA thioesterase  C121d6, no gene assigned.
- 3 Hydroxydodecanoic 6 en acid + ATP + CoA -> 3 hydroxy 6Z dodedecenyl CoA + AMP + Diphosphate in the cytosol. R 3 Hydroxyacid Acyl CoA Synthetase  C121d6, encoded by k141_92_46.
- 3-Oxotetradecanoyl-CoA + H+ + NADPH <-> (R)-3-hydroxytetradecanoyl-coa + NADP+ in the cytosol. 3R  3 Hydroxyacyl CoANADP oxidoreductase (EC 1.1.1.36), encoded by k141_45_36.
- (R)-3-hydroxytetradecanoyl-coa <-> H2O + Trans-Tetradec-2-enoyl-CoA in the cytosol. 3 hydroxyacyl Coa dehydratase   3R  3 hydroxytetradecanoyl CoA, encoded by k141_77_9.
- (R)-3-hydroxytetradecanoyl-coa + H2O -> 3 Hydroxytetradecanoic acid + CoA + H+ in the cytosol. R hydroxy acyl CoA thioesterase  C140, no gene assigned.
- 3 Hydroxytetradecanoic acid + ATP + CoA -> (R)-3-hydroxytetradecanoyl-coa + AMP + Diphosphate in the cytosol. R 3 Hydroxyacid Acyl CoA Synthetase  C140, encoded by k141_92_46.
- 3 oxo 5Z tetradecenyl CoA + H+ + NADPH <-> 3 hydroxy 5Z tetradecenyl CoA + NADP+ in the cytosol. R  Hydroxyacyl CoANADP oxidoreductase, encoded by k141_45_36.
- 3 hydroxy 5Z tetradecenyl CoA <-> H2O + Trans cis tetradeca 2 5 dienoyl CoA in the cytosol. 3 hydroxyacyl Coa dehydratase   3R  3 hydroxy  5Z  tetradecenyl CoA, encoded by k141_77_9.
- 3 hydroxy 5Z tetradecenyl CoA + H2O -> 3 hydroxy 5Z tetradecenic acid + CoA + H+ in the cytosol. R hydroxy acyl CoA thioesterase  C141, no gene assigned.
- 3 hydroxy 5Z tetradecenic acid + ATP + CoA -> 3 hydroxy 5Z tetradecenyl CoA + AMP + Diphosphate in the cytosol. R 3 Hydroxyacid Acyl CoA Synthetase  C141, encoded by k141_92_46.
- 3 oxo 7Z tetradecenyl CoA + H+ + NADPH <-> (R)-3-hydroxy-cis-myristol-7-eoyl-CoA + NADP+ in the cytosol. R  Hydroxyacyl CoANADP oxidoreductase, encoded by k141_45_36.
- (R)-3-hydroxy-cis-myristol-7-eoyl-CoA <-> H2O + Trans cis tetradeca 2 7 dienoyl CoA in the cytosol. 3 hydroxyacyl Coa dehydratase   3R  3 hydroxy  7Z  tetradecenyl CoA, encoded by k141_77_9.
- (R)-3-hydroxy-cis-myristol-7-eoyl-CoA + H2O -> 3 hydroxy cis myristol 7 en + CoA + H+ in the cytosol. R hydroxy acyl CoA thioesterase  C141, no gene assigned.
- 3 hydroxy cis myristol 7 en + ATP + CoA -> (R)-3-hydroxy-cis-myristol-7-eoyl-CoA + AMP + Diphosphate in the cytosol. R 3 Hydroxyacid Acyl CoA Synthetase  C141, encoded by k141_92_46.
- 3 oxo 5Z 8Z tetradec dienyl CoA + H+ + NADPH <-> 3 hydroxy 5Z 8Z tetradecedienyl CoA + NADP+ in the cytosol. R  Hydroxyacyl CoANADP oxidoreductase, encoded by k141_45_36.
- 3 hydroxy 5Z 8Z tetradecedienyl CoA <-> H2O + Trans cis cis tetradec 2 5 8 trienoyl CoA in the cytosol. 3 hydroxyacyl Coa dehydratase   3R  3 hydroxy 5Z 8Z  tetradecedienyl CoA, encoded by k141_77_9.
- 3 hydroxy 5Z 8Z tetradecedienyl CoA + H2O -> 3 hydroxy 5Z 8Z tetradecedienic acid + CoA + H+ in the cytosol. R hydroxy acyl CoA thioesterase  C142, no gene assigned.
- 3 hydroxy 5Z 8Z tetradecedienic acid + ATP + CoA -> 3 hydroxy 5Z 8Z tetradecedienyl CoA + AMP + Diphosphate in the cytosol. R 3 Hydroxyacid Acyl CoA Synthetase  C142, encoded by k141_92_46.
- 3-Oxohexanoyl-CoA + H+ + NADPH <-> (R)-Hydroxyhexanoyl-CoA + NADP+ in the cytosol. 3R  3 Hydroxyacyl CoANADP oxidoreductase (EC 1.1.1.36), encoded by k141_45_36.
- (R)-Hydroxyhexanoyl-CoA <-> H2O + Trans-Hex-2-enoyl-CoA in the cytosol. 3 hydroxyacyl Coa dehydratase   3R  3 hydroxyhexanoyl CoA, encoded by k141_77_9.
- (R)-Hydroxyhexanoyl-CoA + H2O -> 3 hydroxyhexanoic acid + CoA + H+ in the cytosol. R hydroxy acyl CoA thioesterase  C60, no gene assigned.
- 3 hydroxyhexanoic acid + ATP + CoA -> (R)-Hydroxyhexanoyl-CoA + AMP + Diphosphate in the cytosol. R 3 Hydroxyacid Acyl CoA Synthetase  C60, encoded by k141_92_46.
- 3 oxoheptanoyl CoA + H+ + NADPH <-> 3 Hydroxyheptanoyl CoA + NADP+ in the cytosol. 3R  3 Hydroxyacyl CoANADP oxidoreductase, encoded by k141_45_36.
- 3 Hydroxyheptanoyl CoA <-> H2O + Hep 2 enoyl CoA in the cytosol. 3 hydroxyacyl Coa dehydratase   3R  3 hydroxyheptanoyl CoA, encoded by k141_77_9.
- 3 Hydroxyheptanoyl CoA + H2O -> 3 hydroxyheptanoic acid + CoA + H+ in the cytosol. R hydroxy acyl CoA thioesterase  C70, no gene assigned.
- 3 hydroxyheptanoic acid + ATP + CoA -> 3 Hydroxyheptanoyl CoA + AMP + Diphosphate in the cytosol. R 3 Hydroxyacid Acyl CoA Synthetase  C70, encoded by k141_92_46.
- 3 Oxononanoyl CoA + H+ + NADPH <-> 3 Hydroxynonanoyl CoA + NADP+ in the cytosol. 3R  3 Hydroxyacyl CoANADP oxidoreductase, encoded by k141_45_36.
- 3 Hydroxynonanoyl CoA <-> H2O + Nona 2 enoyl CoA in the cytosol. 3 hydroxyacyl Coa dehydratase   3R  3 hydroxynonanoyl CoA, encoded by k141_77_9.
- 3 Hydroxynonanoyl CoA + H2O -> 3 hydroxynonanoic acid + CoA + H+ in the cytosol. R hydroxy acyl CoA thioesterase  C90, no gene assigned.
- 3 hydroxynonanoic acid + ATP + CoA -> 3 Hydroxynonanoyl CoA + AMP + Diphosphate in the cytosol. R 3 Hydroxyacid Acyl CoA Synthetase  C90, encoded by k141_92_46.
- 3 Oxophenyldecanoyl CoA + H+ + NADPH <-> 3 Hydroxyphenyldecanoyl CoA + NADP+ in the cytosol. R  Hydroxyacyl CoANADP oxidoreductase, encoded by k141_45_36.
- 3 Hydroxyphenyldecanoyl CoA <-> H2O + Phenyl deca 2 enoyl CoA in the cytosol. 3 hydroxyacyl Coa dehydratase   3R  3 hydroxyphenyldecanoyl CoA, encoded by k141_77_9.
- 3 Hydroxyphenyldecanoyl CoA + H2O -> 3 Hydroxy 10 phenyldecanoic acid + CoA + H+ in the cytosol. R hydroxy phenyl acyl CoA thioesterase  Phenyl C100, no gene assigned.
- 3 Hydroxy 10 phenyldecanoic acid + ATP + CoA -> 3 Hydroxyphenyldecanoyl CoA + AMP + Diphosphate in the cytosol. R 3 Hydroxyacid Acyl CoA Synthetase  Phenyl C100, encoded by k141_92_46.
- 3 Oxophenylbutanoyl CoA + H+ + NADPH <-> 3 Hydroxyphenylbutanoyl CoA + NADP+ in the cytosol. R  Hydroxyacyl CoANADP oxidoreductase, encoded by k141_45_36.
- 3 Hydroxyphenylbutanoyl CoA <-> H2O + 4 Phenyl but 2 enoyl CoA in the cytosol. 3 hydroxyacyl Coa dehydratase   3R  3 hydroxyphenylbutanoyl CoA, encoded by k141_77_9.
- 3 Hydroxyphenylbutanoyl CoA + H2O -> 3 Hydroxyphenylbutanoic acid + CoA + H+ in the cytosol. R hydroxy phenyl acyl CoA thioesterase  Phenyl C40, no gene assigned.
- 3 Hydroxyphenylbutanoic acid + ATP + CoA -> 3 Hydroxyphenylbutanoyl CoA + AMP + Diphosphate in the cytosol. R 3 Hydroxyacid Acyl CoA Synthetase  Phenyl C40, encoded by k141_92_46.
- 3 Oxophenylpentanoyl CoA + H+ + NADPH <-> 3 Hydroxyphenylpentanoyl CoA + NADP+ in the cytosol. R  Hydroxyacyl CoANADP oxidoreductase, encoded by k141_45_36.
- 3 Hydroxyphenylpentanoyl CoA <-> H2O + Phenyl pent 2 enoyl CoA in the cytosol. 3 hydroxyacyl Coa dehydratase   3R  3 hydroxyphenylpentanoyl CoA, encoded by k141_77_9.
- 3 Hydroxyphenylpentanoyl CoA + H2O -> 3 Hydroxy 5 phenylpentanoic acic + CoA + H+ in the cytosol. R hydroxy phenyl acyl CoA thioesterase  Phenyl C50, no gene assigned.
- 3 Hydroxy 5 phenylpentanoic acic + ATP + CoA -> 3 Hydroxyphenylpentanoyl CoA + AMP + Diphosphate in the cytosol. R 3 Hydroxyacid Acyl CoA Synthetase  Phenyl C50, encoded by k141_92_46.
- 3 Oxophenylhexanoyl CoA + H+ + NADPH <-> 3 Hydroxyphenylhexanoyl CoA + NADP+ in the cytosol. R  Hydroxyacyl CoANADP oxidoreductase, encoded by k141_45_36.
- 3 Hydroxyphenylhexanoyl CoA <-> H2O + Phenyl hexa 2 enoyl CoA in the cytosol. 3 hydroxyacyl Coa dehydratase   3R  3 hydroxyphenylhexanoyl CoA, encoded by k141_77_9.
- 3 Hydroxyphenylhexanoyl CoA + H2O -> 3 Hydroxy 6 phenylhexanoic acid + CoA + H+ in the cytosol. R hydroxy phenyl acyl CoA thioesterase  Phenyl C60, no gene assigned.
- 3 Hydroxy 6 phenylhexanoic acid + ATP + CoA -> 3 Hydroxyphenylhexanoyl CoA + AMP + Diphosphate in the cytosol. R 3 Hydroxyacid Acyl CoA Synthetase  Phenyl C60, encoded by k141_92_46.
- 3 Oxophenylheptanoyl CoA + H+ + NADPH <-> 3 Hydroxyphenylheptanoyl CoA + NADP+ in the cytosol. R  Hydroxyacyl CoANADP oxidoreductase, encoded by k141_45_36.
- 3 Hydroxyphenylheptanoyl CoA <-> H2O + Phenyl hepta 2 enoyl CoA in the cytosol. 3 hydroxyacyl Coa dehydratase   3R  3 hydroxyphenylheptanoyl CoA, encoded by k141_77_9.
- 3 Hydroxyphenylheptanoyl CoA + H2O -> 3 Hydroxy 7 phenylheptanoic acid + CoA + H+ in the cytosol. R hydroxy phenyl acyl CoA thioesterase  Phenyl C70, no gene assigned.
- 3 Hydroxy 7 phenylheptanoic acid + ATP + CoA -> 3 Hydroxyphenylheptanoyl CoA + AMP + Diphosphate in the cytosol. R 3 Hydroxyacid Acyl CoA Synthetase  Phenyl C70, encoded by k141_92_46.
- 3 Oxophenyloctanoyl CoA + H+ + NADPH <-> 3 Hydroxyphenyloctanoyl CoA + NADP+ in the cytosol. R  Hydroxyacyl CoANADP oxidoreductase, encoded by k141_45_36.
- 3 Hydroxyphenyloctanoyl CoA <-> H2O + Phenyl octa 2 enoyl CoA in the cytosol. 3 hydroxyacyl Coa dehydratase   3R  3 hydroxyphenyloctanoyl CoA, encoded by k141_77_9.
- 3 Hydroxyphenyloctanoyl CoA + H2O -> 3 Hydroxy 8 phenyloctanoic acid + CoA + H+ in the cytosol. R hydroxy phenyl acyl CoA thioesterase  Phenyl C80, no gene assigned.
- 3 Hydroxy 8 phenyloctanoic acid + ATP + CoA -> 3 Hydroxyphenyloctanoyl CoA + AMP + Diphosphate in the cytosol. R 3 Hydroxyacid Acyl CoA Synthetase  Phenyl C80, encoded by k141_92_46.
- 3 Oxophenylnonanoyl CoA + H+ + NADPH <-> 3 Hydroxyphenylnonanoyl CoA + NADP+ in the cytosol. R  Hydroxyacyl CoANADP oxidoreductase, encoded by k141_45_36.
- 3 Hydroxyphenylnonanoyl CoA <-> H2O + Phenyl nona 2 enoyl CoA in the cytosol. 3 hydroxyacyl Coa dehydratase   3R  3 hydroxyphenylnonanoyl CoA, encoded by k141_77_9.
- 3 Hydroxyphenylnonanoyl CoA + H2O -> 3 Hydroxy 9 phenylnonanoic acid + CoA + H+ in the cytosol. R hydroxy phenyl acyl CoA thioesterase  Phenyl C90, no gene assigned.
- 3 Hydroxy 9 phenylnonanoic acid + ATP + CoA -> 3 Hydroxyphenylnonanoyl CoA + AMP + Diphosphate in the cytosol. R 3 Hydroxyacid Acyl CoA Synthetase  Phenyl C90, encoded by k141_92_46.
- 3 Oxo 6 acetylthiohexanoyl CoA + H+ + NADPH <-> 3 Hydroxy 6 acetylthiohexanoyl CoA + NADP+ in the cytosol. R  Hydroxyacyl CoANADP oxidoreductase, encoded by k141_45_36.
- 3 Hydroxy 6 acetylthiohexanoyl CoA <-> 6 acetylthiohex 2 enoyl CoA + H2O in the cytosol. 3 hydroxyacyl Coa dehydratase   3R  3 hydroxy 6 acetylthiohexanoyl CoA, encoded by k141_77_9.
- 3 Hydroxy 6 acetylthiohexanoyl CoA + H2O -> 3 Hydroxy 6acetylthiohexanoic acid + CoA + H+ in the cytosol. R hydroxy acetylthio acyl CoA thioesterase  Acetylthio C60, no gene assigned.
- 3 Hydroxy 6acetylthiohexanoic acid + ATP + CoA -> 3 Hydroxy 6 acetylthiohexanoyl CoA + AMP + Diphosphate in the cytosol. R 3 Hydroxyacid Acyl CoA Synthetase  Acetylthio C60, encoded by k141_92_46.
- 3 Hydroxyhexadecanoic acid + ATP + CoA -> 3 Hydroxyhexadecanoyl CoA + AMP + Diphosphate in the cytosol. R 3 Hydroxyacid Acyl CoA Synthetase  C160, encoded by k141_92_46.
- 3 Hydroxyhexadecanoyl CoA <-> H2O + Trans-Hexadec-2-enoyl-CoA in the cytosol. 3 hydroxyacyl Coa dehydratase   3R  3 hydroxyhexadecanoyl CoA, encoded by k141_77_9.
- 3 Hydroxyhexadecanoyl CoA + H2O -> 3 Hydroxyhexadecanoic acid + CoA + H+ in the cytosol. R hydroxy acyl CoA thioesterase  C160, no gene assigned.
- 3 Hydroxypentanoic acid + ATP + CoA -> 3 Hydroxpypentoyl CoA + AMP + Diphosphate in the cytosol. R 3 Hydroxyacid Acyl CoA Synthetase  C50, encoded by k141_92_46.
- 3 Hydroxpypentoyl CoA <-> H2O + Pent-2-enoyl-CoA in the cytosol. 3 hydroxyacyl Coa dehydratase   3R  3 hydroxypentanoyl CoA, encoded by k141_77_9.
- 3 Hydroxpypentoyl CoA + H2O -> 3 Hydroxypentanoic acid + CoA + H+ in the cytosol. R hydroxy acyl CoA thioesterase  C50, no gene assigned.
- 3 Hydroxy 4 acetylthiobutanoic acid + ATP + CoA -> 3 Hydroxy 4 acetylthiobutanyl CoA + AMP + Diphosphate in the cytosol. R 3 Hydroxyacid Acyl CoA Synthetase  Acetylthio C40, encoded by k141_92_46.
- 3 Hydroxy 4 acetylthiobutanyl CoA <-> 4 acetylthiobut 2 enoyl CoA + H2O in the cytosol. 3 hydroxyacyl Coa dehydratase   3R  3 hydroxy 4 acetylthiobutanoyl CoA, encoded by k141_77_9.
- 3 Hydroxy 4 acetylthiobutanyl CoA + H2O -> 3 Hydroxy 4 acetylthiobutanoic acid + CoA + H+ in the cytosol. R hydroxy acetylthio acyl CoA thioesterase  Acetylthio C40, no gene assigned.

Genes: k141_92_46, k141_77_9, k141_45_36

Subsystem: PHAs Metabolism